iAH991_bigg_view (Unsaif/metabolic_modelling_advancements): Glycine, Serine, and Threonine Metabolism
Organism: Bacteroides thetaiotaomicron VPI-5482
17 reactions and 18 genes.

reaction | equation | compartment | EC | gene rule | PMID
Choline sulfate sulfohydrolase | H2O + Choline sulfate → H+ + Choline + Sulfate | cytosol | 3.1.6.6 | BT_1918 or BT_3349 | -
glycerate dehydrogenase | H+ + NADH + Hydroxypyruvate ⇌ NAD+ + (R)-Glycerate | cytosol | 1.1.1.29 | BT_1207 | -
glycerate kinase | ATP(4-) + (R)-Glycerate → H+ + ADP + 3-Phospho-D-glycerate | cytosol | 2.7.1.31 | BT_1437 | -
3-Phospho-D-glycerateNAD+ 2-oxidoreductase | NAD+ + 3-Phospho-D-glycerate ⇌ H+ + NADH + 3-Phosphohydroxypyruvate | cytosol | 1.1.1.95 | BT_1152 or BT_1207 | -
3-Phosphoserine2-oxoglutarate aminotransferase | 2-Oxoglutarate + O-Phospho-L-serine ⇌ L-Glutamate + 3-Phosphohydroxypyruvate | cytosol | 2.6.1.52 | BT_1153 | -
homoserine dehydrogenase (NADH), irreversible | H+ + NADH + L-Aspartate 4-semialdehyde → NAD+ + L-Homoserine | cytosol | 1.1.1.3 | BT_2403 | -
homoserine dehydrogenase (NADPH), irreversible | H+ + NADPH + L-Aspartate 4-semialdehyde → NADP+ + L-Homoserine | cytosol | 1.1.1.3 | BT_2403 | -
phosphoserine phosphatase (L-serine) | H2O + O-Phospho-L-serine → phosphate + L-Serine | cytosol | 3.1.3.3 | BT_0832 | -
glycine hydroxymethyltransferase, reversible | 5,6,7,8-Tetrahydrofolate + L-Serine ⇌ H2O + Glycine + 5,10-Methylenetetrahydrofolate | cytosol | 2.1.2.1 | BT_0738 | -
glycine-cleavage complex | H+ + Glycine + Lipoylprotein → CO2 + S-Aminomethyldihydrolipoylprotein | cytosol | 1.4.4.2 | BT_1147 | -
glycine cleavage complex | 5,6,7,8-Tetrahydrofolate + S-Aminomethyldihydrolipoylprotein → Ammonium + Dihydrolipolprotein + 5,10-Methylenetetrahydrofolate | cytosol | 2.1.2.10 | BT_2519 and BT_4584 | -
glycine-cleavage complex | NAD+ + Dihydrolipolprotein → H+ + NADH + Lipoylprotein | cytosol | 1.8.1.4 | BT_2519 or BT_3186 or (BT_1147 and BT_2519) | -
glycine C-acetyltransferase | Acetyl-CoA + Glycine ⇌ CoA + L-2-Amino-3-oxobutanoate | cytosol | 2.3.1.29 | BT_1371 | -
Threonine Aldolase | L-Threonine ⇌ Acetaldehyde + Glycine | cytosol | 4.1.2.5 | BT_1815 | -
L-serine deaminase | L-Serine → pyruvate + Ammonium | cytosol | 4.3.1.17 | BT_4678 | -
threonine synthase | H2O + O-Phospho-L-homoserine → phosphate + L-Threonine | cytosol | 4.2.3.1 | BT_2401 | -
L-threonine dehydrogenase | NAD+ + L-Threonine → H+ + NADH + L-2-Amino-3-oxobutanoate | cytosol | 1.1.1.103 | BT_1370 | -